AGORA2 Streptococcus pneumoniae GA62681: Tyrosine metabolism
Organism: Streptococcus pneumoniae GA62681
3 reactions and 4 genes.

reaction | equation | compartment | EC | gene rule | PMID
prephenate dehydrogenase | NAD+ + Prephenate => 3-(4-hydroxyphenyl)pyruvate + CO2 + NADH | cytosol | 1.3.1.12 | 1131629.3.1300_15.peg | -
Tyrosine Transaminase | 2-Oxoglutarate + L-tyrosine <=> 3-(4-hydroxyphenyl)pyruvate + L-glutamate | cytosol | 2.6.1.1, 2.6.1.5, 2.6.1.57, 2.6.1.9 | 1131629.3.1470_21.peg or 1131629.3.30_18.peg | -
PrephenateNADP+ oxidoreductase(decarboxylating) | NADP+ + Prephenate => 3-(4-hydroxyphenyl)pyruvate + CO2 + NADPH | cytosol | 1.3.1.13 | CN36_RS09495 | -

Genes: 1131629.3.1300_15.peg, CN36_RS09495, 1131629.3.1470_21.peg, 1131629.3.30_18.peg